PWY-8017-2 in an organism or community that the file does not name
Subsystem of GCA_001025215.1 (dienerlab/2026_strain_course), a genome-scale metabolic model of an organism or community that the file does not name. It holds 9 reactions and 2 genes.

1. L-Aspartate:2-oxoglutarate aminotransferase (rxn00260_c0), EC 2.6.1.1, 2.6.1.57, 2.6.1.27
   2-Oxoglutarate + L-Aspartate <-> L-Glutamate + Oxaloacetate  (cytosol)
   Genes: AP012330_1_197 or AP012330_1_247

2. L-Tryptophan:2-oxoglutarate aminotransferase (rxn00483_c0), EC 2.6.1.1, 2.6.1.57, 2.6.1.27
   2-Oxoglutarate + L-Tryptophan <-> L-Glutamate + Indolepyruvate  (cytosol)
   Genes: AP012330_1_197 or AP012330_1_247

3. L-Phenylalanine:2-oxoglutarate aminotransferase (rxn00493_c0), EC 2.6.1.1, 2.6.1.57, 2.6.1.27
   2-Oxoglutarate + L-Phenylalanine <-> L-Glutamate + Phenylpyruvate  (cytosol)
   Genes: AP012330_1_197 or AP012330_1_247

4. L-Tyrosine:2-oxoglutarate aminotransferase (rxn00527_c0), EC 2.6.1.1, 2.6.1.57, 2.6.1.27
   2-Oxoglutarate + L-Tyrosine <-> L-Glutamate + p-hydroxyphenylpyruvate  (cytosol)
   Genes: AP012330_1_197 or AP012330_1_247

5. L-Cysteine:2-oxoglutarate aminotransferase (rxn00647_c0), EC 2.6.1.1, 2.6.1.57, 2.6.1.27
   2-Oxoglutarate + L-Cysteine <-> L-Glutamate + Mercaptopyruvate  (cytosol)
   Genes: AP012330_1_197 or AP012330_1_247

6. L-Cysteate:2-oxoglutarate aminotransferase (rxn01757_c0), EC 2.6.1.1, 2.6.1.57, 2.6.1.27
   2-Oxoglutarate + L-Cysteate <-> L-Glutamate + 3-Sulfopyruvate  (cytosol)
   Genes: AP012330_1_197 or AP012330_1_247

7. 3-Sulfino-L-alanine:2-oxoglutarate aminotransferase (rxn01906_c0), EC 2.6.1.1, 2.6.1.57, 2.6.1.27
   2-Oxoglutarate + 3-Sulfinoalanine <-> L-Glutamate + 3-Sulfinopyruvate  (cytosol)
   Genes: AP012330_1_197 or AP012330_1_247

8. 5-Hydroxy-L-tryptophan:2-oxoglutarate aminotransferase (rxn01947_c0), EC 2.6.1.1, 2.6.1.57, 2.6.1.27
   2-Oxoglutarate + 5-Hydroxy-L-tryptophan <-> L-Glutamate + 5-Hydroxyindolepyruvate  (cytosol)
   Genes: AP012330_1_197 or AP012330_1_247

9. L-erythro-4-Hydroxyglutamate:2-oxoglutarate aminotransferase (rxn15507_c0), EC 2.6.1.1, 2.6.1.57, 2.6.1.27
   2-Oxoglutarate + (2S,4R)-2-amino-4-hydroxypentanedioate <-> L-Glutamate + (2R)-2-hydroxy-4-oxopentanedioate  (cytosol)
   Genes: AP012330_1_197 or AP012330_1_247

Genes: AP012330_1_197, AP012330_1_247